Cardiolipin Biosynthesis CL(18:1(8Z)/16:0/20:4(5Z,8Z,11Z,14Z)/20:4(5Z,8Z,11Z,14Z)) (SMP0213800)

Organism: Homo sapiens
Category: Metabolite Pathway / Metabolic

Description:
Cardiolipin (CL) is an important component of the inner mitochondrial membrane where it constitutes about 20% of the total lipid composition. It is essential for the optimal function of numerous enzymes that are involved in mitochondrial energy metabolism (Wikipedia). Cardiolipin biosynthesis occurs mainly in the mitochondria, but there also exists an alternative synthesis route for CDP-diacylglycerol that takes place in the endoplasmic reticulum. This second route may supplement this pathway. All membrane-localized enzymes are coloured dark green in the image. First, dihydroxyacetone phosphate (or glycerone phosphate) from glycolysis is used by the cytosolic enzyme glycerol-3-phosphate dehydrogenase [NAD(+)] to synthesize sn-glycerol 3-phosphate. Second, the mitochondrial outer membrane enzyme glycerol-3-phosphate acyltransferase esterifies an acyl-group to the sn-1 position of sn-glycerol 3-phosphate to form 1-acyl-sn-glycerol 3-phosphate (lysophosphatidic acid or LPA). Third, the enzyme 1-acyl-sn-glycerol-3-phosphate acyltransferase converts LPA into phosphatidic acid (PA or 1,2-diacyl-sn-glycerol 3-phosphate) by esterifying an acyl-group to the sn-2 position of the glycerol backbone. PA is then transferred to the inner mitochondrial membrane to continue cardiolipin synthesis. Fourth, magnesium-dependent phosphatidate cytidylyltransferase catalyzes the conversion of PA into CDP-diacylglycerol. Fifth, CDP-diacylglycerol--glycerol-3-phosphate 3-phosphatidyltransferase synthesizes phosphatidylglycerophosphate (PGP). Sixth, phosphatidylglycerophosphatase and protein-tyrosine phosphatase dephosphorylates PGP to form phosphatidylglycerol (PG). Last, cardiolipin synthase catalyzes the synthesis of cardiolipin by transferring a phosphatidyl group from a second CDP-diacylglycerol to PG. It requires a divalent metal cation cofactor.

Reactions among these elements:
1. Dihydroxyacetone phosphate + NADH => Glycerol 3-phosphate + NAD; catalyst: Glycerol-3-phosphate dehydrogenase [NAD(+)], cytoplasmic (GPD1)

Proteins:
Glycerol-3-phosphate dehydrogenase [NAD(+)], cytoplasmic (GPD1, P21695); 1-Acyl-sn-glycerol-3-phosphate acyltransferase epsilon (AGPAT5, Q9NUQ2); Phosphatidate cytidylyltransferase 2 (CDS2, O95674); CDP-diacylglycerol--glycerol-3-phosphate 3-phosphatidyltransferase, mitochondrial (PGS1, Q32NB8); Phosphatidylglycerophosphatase and protein-tyrosine phosphatase 1 (PTPMT1, Q8WUK0); Cardiolipin synthase (CRLS1, Q9UJA2); Glycerol-3-phosphate acyltransferase

Genes in the diagram:
GPAM

Metabolites:
CDP-DG(20:4(5Z,8Z,11Z,14Z)/20:4(5Z,8Z,11Z,14Z)); Coenzyme A; Cytidine monophosphate; Cytidine triphosphate; Dihydroxyacetone phosphate; Glycerol 3-phosphate; Hydrogen Ion; NAD; NADH; PG(16:0/16:0); Phosphate; Pyrophosphate; Water

References:
PMID 16678169, PMID 21173190, PMID 22409430, PMID 18238778, PMID 24549054, PMID 7772607, PMID 14702039, PMID 17974005